AGORA2 Alloscardovia omnicolens DSM 21503: Nucleotide interconversion
Organism: Alloscardovia omnicolens DSM 21503
32 reactions and 20 genes.

reaction | equation | compartment | EC | gene rule | PMID
Adenylate Kinase | AMP + ATP ⇌ 2 ADP | cytosol | 2.7.4.3 | G464_RS0106860 | -
ADPribose Diphosphatase | ADPribose + H2O → AMP + 2 H+ + alpha-D-Ribose 5-phosphate | cytosol | 3.6.1.13 | G464_RS0105690 | -
Adenylosuccinate Synthase | L-aspartate + GTP + IMP → N6-(1,2-Dicarboxyethyl)-AMP + GDP + 2 H+ + phosphate | cytosol | 6.3.4.4 | G464_RS0106315 | -
3, 5-Bisphosphate Nucleotidase | H2O + adenosine 3,5-bismonophosphate(4-) → AMP + phosphate | cytosol | 3.1.3.7, 3.1.3.97 | - | -
Deoxyguanylate Kinase (dGMP:ATP) | ATP + dGMP ⇌ ADP + dGDP | cytosol | 2.7.4.12, 2.7.4.13, 2.7.4.8 | gmk | -
Guanosine ribohydrolase | Guanosine + H2O → Guanine + D-ribose | cytosol | 3.2.2.1 | G464_RS0105240 or uriH or G464_RS0100860 | -
IMP Dehydrogenase | H2O + IMP + NAD+ → H+ + NADH + Xanthosine 5-phosphate | cytosol | 1.1.1.205 | guaB or G464_RS0101365 | -
GMP Synthase | ATP + L-glutamine + H2O + Xanthosine 5-phosphate → AMP + L-glutamate + GMP + 2 H+ + Diphosphate | cytosol | 6.3.5.2 | guaA or G464_RS0104645 | -
Guanylate Kinase (GMP:ATP) | ATP + GMP ⇌ ADP + GDP | cytosol | 2.7.4.8 | gmk | -
guanylate kinase (GMPdATP) | dATP + GMP ⇌ dADP + GDP | cytosol | 2.7.4.8 | gmk | -
ATP:AMP Phosphotransferase Ec:2.7.4.11 | ATP + dAMP(2-) ⇌ ADP + dADP | cytosol | 2.7.4.11 | G464_RS0106860 | -
Inosine hydrolase | H2O + Inosine → Hypoxanthine + D-ribose | cytosol | 3.2.2.8 | G464_RS0105240 or uriH or G464_RS0100860 | -
Nucleoside-Diphosphate Kinase (ATP:GDP) | ATP + GDP ⇌ ADP + GTP | cytosol | 2.7.4.6 | - | -
Nucleoside-Diphosphate Kinase (ATP:UDP) | ATP + UDP ⇌ ADP + UTP | cytosol | 2.7.4.6 | - | -
CTP Synthase (NH3) | ATP + Ammonium + UTP → ADP + CTP + 2 H+ + phosphate | cytosol | 6.3.4.2 | G464_RS0100045 | -
dCTP deaminase | CTP + H2O + H+ → Ammonium + UTP | cytosol | 3.5.4.13 | dcd | -
ribonucleoside-triphosphate reductase (UTP) | Reduced thioredoxin + UTP → dUTP + H2O + Oxidized thioredoxin | cytosol | 1.17.4.2 | nrdD | -
ribonucleoside-triphosphate reductase (CTP) | CTP + Reduced thioredoxin → dCTP + H2O + Oxidized thioredoxin | cytosol | 1.17.4.2 | nrdD | -
dCTP deaminase | dCTP + H2O + H+ → dUTP + Ammonium | cytosol | 3.5.4.13 | dcd | -
Ribonucleoside-Diphosphate Reductase (ADP) | ADP + Reduced thioredoxin → dADP + H2O + Oxidized thioredoxin | cytosol | 1.17.4.1 | nrdE and nrdI and nrdF | -
Ribonucleoside-Diphosphate Reductase (GDP) | GDP + Reduced thioredoxin → dGDP + H2O + Oxidized thioredoxin | cytosol | 1.17.4.1 | nrdE and nrdI and nrdF | -
Ribonucleoside-Diphosphate Reductase (CDP) | CDP + Reduced thioredoxin → dCDP + H2O + Oxidized thioredoxin | cytosol | 1.17.4.1 | nrdE and nrdF and nrdI | -
Ribonucleoside-Diphosphate Reductase (UDP) | Reduced thioredoxin + UDP → dUDP + H2O + Oxidized thioredoxin | cytosol | 1.17.4.1 | nrdI and nrdF and nrdE | -
ribonucleoside-triphosphate reductase (ATP) | ATP + Reduced thioredoxin → dATP + H2O + Oxidized thioredoxin | cytosol | 1.17.4.2 | nrdD | -
ribonucleoside-triphosphate reductase (GTP) | GTP + Reduced thioredoxin → dGTP + H2O + Oxidized thioredoxin | cytosol | 1.17.4.2 | nrdD | -
Nucleoside triphosphate tripolyhydrolase | dGTP + H2O → Deoxyguanosine + triphosphate(5-) | cytosol | 3.1.5.1 | G464_RS0105015 | -
adenylate kinase (Inorganic triphosphate) | AMP + triphosphate(5-) ⇌ ADP + Diphosphate | cytosol | 2.7.4.3 | G464_RS0106860 | -
Thymidylate Synthase | dUMP + 5,10-Methylenetetrahydrofolate → 7,8-Dihydrofolate + dTMP | cytosol | 2.1.1.45 | G464_RS0104375 | -
DTMP Kinase | ATP + dTMP → ADP + dTDP | cytosol | 2.7.4.12, 2.7.4.13, 2.7.4.9 | tmk | -
Nucleoside-Diphosphate Kinase (ATP:dTDP) | ATP + dTDP ⇌ ADP + dTTP | cytosol | 2.7.4.6 | - | -
uridylate kinase (UMP) | ATP + UMP → ADP + UDP | cytosol | 2.7.4.22 | - | -
Xanthosine hydrolase | H2O + xanthosine → D-ribose + Xanthine | cytosol | 3.2.2.8 | G464_RS0100860 or uriH or G464_RS0105240 | -

Genes: G464_RS0106860, G464_RS0105690, G464_RS0106315, G464_RS0100045, dcd, gmk, tmk, guaA, G464_RS0104645, G464_RS0105240, uriH, G464_RS0100860, guaB, G464_RS0101365, G464_RS0105015, nrdE, nrdI, nrdF, nrdD, G464_RS0104375